Staphylococcus aureus subsp. aureus N315 (4less/SysBioProject): Glyoxylate Metabolism
Organism: Staphylococcus aureus subsp. aureus N315
3 reactions and 5 genes.

1. Formate dehydrogenase, EC 1.2.1.2
   Formate + NAD+ -> CO2 + NADH  (cytosol)
   Genes: SA_RS01030 and SA_RS12085

2. Glycerate kinase, EC 2.7.1.31
   ATP + (R)-Glycerate -> 3-Phospho-D-glycerate + ADP + H+  (cytosol)
   Genes: SA_RS12750 or SA_RS03970

3. Phosphoglycolate phosphatase, EC 3.1.3.18
   2-Phosphoglycolate + H2O -> Glycolate + Phosphate  (cytosol)
   Genes: SA_RS02995